One subsystem of Gut microbiome atlas model msp_0522, a genome-scale metabolic model of Anaerotruncus colihominis (metagenomic species pangenome msp_0522): 48 reactions.
The model file names no subsystems; reactions are grouped by the subsystem or pathway that their identifiers have in BiGG, VMH, KEGG or MetaCyc, so a group may be only a fragment of its pathway.

1. Cytidine-5'-monophosphate phosphohydrolase, EC 3.1.3.5, 3.1.3.5
   H2O + CMP => Phosphate + H+ + Cytidine  (cytosol)

2. ATP:cytidine 5'-phosphotransferase, EC 2.7.1.48
   ATP + Cytidine => ADP + CMP  (cytosol)

3. UTP:cytidine 5'-phosphotransferase, EC 2.7.1.48
   UTP + Cytidine => UDP + CMP  (cytosol)

4. GTP:cytidine 5'-phosphotransferase, EC 2.7.1.48
   GTP + Cytidine => GDP + CMP  (cytosol)

5. ITP:cytidine 5'-phosphotransferase, EC 2.7.1.48
   ITP + Cytidine => CMP + IDP  (cytosol)

6. dGTP:cytidine 5'-phosphotransferase, EC 2.7.1.48
   dGTP + Cytidine => CMP + dGDP  (cytosol)

7. Cytidine:orthophosphate alpha-D-ribosyltransferase, EC 2.4.2.2
   Phosphate + H+ + Cytidine <=> Cytosine + Ribose 1-phosphate  (cytosol)

8. Cytosine aminohydrolase, EC 3.5.4.1
   H2O + H+ + Cytosine => NH3 + Uracil  (cytosol)

9. UMP:pyrophosphate phosphoribosyltransferase, EC 2.4.2.9
   Uracil + PRPP => PPi + UMP  (cytosol)

10. ATP:nucleoside-phosphate phosphotransferase, EC 2.7.4.4, 2.7.4.14, 2.7.4.22, 2.7.4.-
   ATP + UMP <=> ADP + UDP  (cytosol)

11. Uridine 5'-monophosphate phosphohydrolase, EC 3.1.3.5, 3.1.3.5
   H2O + UMP => Phosphate + H+ + Uridine  (cytosol)

12. ATP:uridine 5'-phosphotransferase, EC 2.7.1.48
   ATP + Uridine => ADP + UMP  (cytosol)

13. Orotidine-5'-phosphate carboxy-lyase, EC 4.1.1.23
   H+ + Orotidylic acid <=> CO2 + UMP  (cytosol)

14. UTP:uridine 5'-phosphotransferase, EC 2.7.1.48
   UTP + Uridine => UDP + UMP  (cytosol)

15. GTP:uridine 5'-phosphotransferase, EC 2.7.1.48
   GTP + Uridine => GDP + UMP  (cytosol)

16. ITP:uridine 5'-phosphotransferase, EC 2.7.1.48
   ITP + Uridine => IDP + UMP  (cytosol)

17. Uridine:orthophosphate ribosyltransferase, EC 2.4.2.2, 2.4.2.3
   Phosphate + H+ + Uridine <=> Uracil + Ribose 1-phosphate  (cytosol)

18. 5,6-Dihydrouracil:NAD+ oxidoreductase, EC 1.3.1.1
   NADH + H+ + Uracil => NAD + Hydrouracil  (cytosol)

19. 5,6-Dihydrouracil amidohydrolase, EC 3.5.2.2
   H2O + Hydrouracil => H+ + 3-Ureidopropanoate  (cytosol)

20. Uracil hydro-lyase (adding D-ribose 5-phosphate), EC 4.2.1.70
   Uracil + ribose-5-phosphate => H2O + Pseudouridine 5'-phosphate  (cytosol)

21. deoxyuridine:orthophosphate 2-deoxy-D-ribosyltransferase, EC 2.4.2.1, 2.4.2.4, 2.4.2.23, 2.4.2.2
   Phosphate + H+ + Deoxyuridine <=> Uracil + deoxyribose-1-phosphate  (cytosol)

22. Thymidine:orthophosphate deoxyribosyltransferase, EC 2.4.2.4
   Phosphate + H+ + Thymidine <=> Thymine + deoxyribose-1-phosphate  (cytosol)

23. 5,6-Dihydrothymine:NAD+ oxidoreductase, EC 1.3.1.1
   NADH + H+ + Thymine => NAD + Dihydrothymine  (cytosol)

24. 5,6-Dihydrothymine amidohydrolase, EC 3.5.2.2
   H2O + Dihydrothymine => H+ + 3-Ureidoisobutyrate  (cytosol)

25. dGTP:uridine 5'-phosphotransferase, EC 2.7.1.48
   dGTP + Uridine => UMP + dGDP  (cytosol)

26. dUTP:uridine 5'-phosphotransferase, EC 2.7.1.48
   Uridine + dUTP => UMP + dUDP  (cytosol)

27. dUTP:cytidine 5'-phosphotransferase, EC 2.7.1.48
   dUTP + Cytidine => CMP + dUDP  (cytosol)

28. ATP:CMP phosphotransferase, EC 2.7.4.14
   ATP + CMP <=> ADP + CDP  (cytosol)

29. UTP:ammonia ligase(ADP-forming), EC 6.3.4.2
   ATP + NH3 + UTP <=> ADP + Phosphate + CTP + 2 H+  (cytosol)

30. UTP:ammonia ligase(ADP-forming), EC 6.3.4.2
   H2O + ATP + L-Glutamine + UTP => ADP + Phosphate + L-Glutamate + CTP + 2 H+  (cytosol)

31. Carbon-dioxide:L-glutamine amido-ligase (ADP-forming,, EC 6.3.5.5
   H2O + 2 ATP + L-Glutamine + H2CO3 => 2 ADP + Phosphate + L-Glutamate + H+ + Carbamoylphosphate  (cytosol)

32. 5-Methylcytosine aminohydrolase, EC 3.5.4.1
   H2O + H+ + 5-Methylcytosine => NH3 + Thymine  (cytosol)

33. ATP:dTMP phosphotransferase, EC 2.7.4.12, 2.7.4.9
   ATP + dTMP <=> ADP + dTDP  (cytosol)

34. ATP:pseudouridine 5'-phosphotransferase, EC 2.7.1.83
   ATP + Pseudouridine => ADP + Pseudouridine 5'-phosphate  (cytosol)

35. 2',3'-Cyclic UMP 3'-nucleotidohydrolase, EC 3.1.4.16
   H2O + 2',3'-Cyclic UMP => 3'-UMP  (cytosol)

36. Uridine 3'-monophosphate phosphohydrolase, EC 3.1.3.6
   H2O + 3'-UMP => Phosphate + H+ + Uridine  (cytosol)

37. 2',3'-Cyclic CMP 3'-nucleotidohydrolase, EC 3.1.4.16
   H2O + 2',3'-Cyclic CMP => 3'-CMP  (cytosol)

38. Cytidine 3'-phosphate phosphohydrolase, EC 3.1.3.6
   H2O + 3'-CMP => Phosphate + H+ + Cytidine  (cytosol)

39. Ribonucleotide reductase: UTP, EC 1.17.4.2
   UTP + trdrd => H2O + dUTP + trdox  (cytosol)

40. dUTP nucleotidohydrolase, EC 3.6.1.19, 3.6.1.23
   H2O + dUTP => PPi + dUMP  (cytosol)

41. 5'-nucleotidase (dUMP), EC 3.1.3.5, 3.1.3.5
   H2O + dUMP => Phosphate + H+ + Deoxyuridine  (cytosol)

42. ATP:deoxyuridine 5'-phosphotransferase, EC 2.7.1.21
   ATP + Deoxyuridine => ADP + dUMP  (cytosol)

43. TRDR, EC 1.6.4.5, 1.8.1.9
   NADP + trdrd => NADPH + H+ + trdox  (cytosol)

44. 2'-Deoxyuridine 5'-diphosphate:oxidized-thioredoxin, EC 1.17.4.1
   UDP + trdrd => H2O + dUDP + trdox  (cytosol)

45. (S)-Dihydroorotate:oxygen oxidoreductase, EC 1.3.3.1, 1.3.99.11
   O2 + S-Dihydroorotate => H2O2 + Orotate  (cytosol)

46. (S)-Dihydroorotate:(acceptor) oxidoreductase, EC 1.3.1.14, 1.3.99.11, 1.3.3.2
   NADH + H+ + Orotate => NAD + S-Dihydroorotate  (cytosol)

47. (S)-Dihydroorotate amidohydrolase, EC 3.5.2.3
   H2O + S-Dihydroorotate <=> H+ + N-Carbamoyl-L-aspartate  (cytosol)

48. Orotidine-5'-phosphate:pyrophosphate phosphoribosyltransferase, EC 2.4.2.10
   PRPP + Orotate => PPi + Orotidylic acid  (cytosol)

Subsystem: Pyrimidine metabolism